AGORA2 Escherichia coli TT12B: Glutamate metabolism
Organism: Escherichia coli TT12B
10 reactions and 17 genes.

1. glutamate racemase (GLUR), EC 5.1.1.3
   D-Glutamate <-> L-glutamate  (cytosol)
   Genes: 1005555.3.4997.peg

2. 4-aminobutyrate transaminase (ABTAr), EC 2.6.1.19
   4-Aminobutanoate + 2-Oxoglutarate <-> L-glutamate + Succinic semialdehyde  (cytosol)
   Genes: BC50_RS15135

3. L-Alanine Transaminase (ALATA_L), EC 2.6.1.2
   2-Oxoglutarate + L-alanine <-> L-glutamate + Pyruvate  (cytosol)
   Genes: 1005555.3.3182.peg

4. Glutamine Synthetase (GLNS), EC 6.3.1.2
   ATP + L-glutamate + Ammonium -> ADP + L-glutamine + H+ + phosphate  (cytosol)
   Genes: 1005555.3.4881_18.peg

5. glutaminase (GLUN), EC 1.4.1.13, 1.4.7.1, 3.5.1.2, 3.5.1.38, 4.3.3.6, 6.3.4.2, 6.3.5.2, 6.3.5.4, 6.3.5.5
   L-glutamine + H2O -> L-glutamate + Ammonium  (cytosol)
   Genes: 1005555.3.2275.peg or 1005555.3.829.peg

6. Glutamate Decarboxylase (GLUDC), EC 4.1.1.15
   L-glutamate + H+ -> 4-Aminobutanoate + CO2  (cytosol)
   Genes: BC50_RS31085 or BC50_RS0126160 or BC50_RS31495 or BC50_RS0127300

7. L-Glutamate:NADP+ oxidoreductase (transaminating) (GLUOX), EC 1.4.1.13
   2 L-glutamate + NADP+ <-> 2-Oxoglutarate + L-glutamine + H+ + NADPH  (cytosol)
   Genes: BC50_RS05500 and (BC50_RS08410 or BC50_RS05495)

8. glutamate synthase (NADH2) (GLUSx), EC 1.4.1.13
   2-Oxoglutarate + L-glutamine + H+ + NADH -> 2 L-glutamate + NAD+  (cytosol)
   Genes: 1005555.3.3799_2.peg or 1005555.3.4143_1.peg or 1005555.3.4144_2.peg

9. 1-pyrroline-5-carboxylate dehydrogenase (P5CD), EC 1.5.1.12
   1-Pyrroline-5-carboxylate + 2 H2O + NAD+ -> L-glutamate + H+ + NADH  (cytosol)
   Genes: BC50_RS17770

10. 1-pyrroline-5-carboxylate dehydrogenase (PUTA3), EC 1.5.1.12
   L-Glutamate 5-semialdehyde + H2O + NAD+ -> L-glutamate + 2 H+ + NADH  (cytosol)
   Genes: BC50_RS17770